One subsystem of HOT1A3_Union_nogap_model_SEED_model (wosnat/HOT1A3-model), a genome-scale metabolic model of an organism or community that the file does not name: 9 reactions and 3 genes.
The model file names no subsystems; reactions are grouped by the subsystem or pathway that their identifiers have in BiGG, VMH, KEGG or MetaCyc, so a group may be only a fragment of its pathway.

1. dTDP-D-olivose:compound-100-1 O-beta-D-olivosyltransferase, EC 2.4.1.-
   dTDP-D-olivose + 100-1 <-> dTDP + Urdamycin B  (cytosol_0)
   Genes: ACZ81_RS19380

2. rxn04550, EC 2.4.1.-
   Premithramycin A2' + dTDP-beta-D-mycarose <-> dTDP + Premithramycin A3  (cytosol_0)
   Genes: ACZ81_RS19380

3. dTDP beta L daunosamine epsilon rhodomycinone beta L daunosaminyltransferase, EC 2.4.1.-
   epsilon-Rhodomycinone + dTDP-beta-L-daunosamine <-> dTDP + Rhodomycin D  (cytosol_0)
   Genes: ACZ81_RS19380

4. dTDP-D-olivose:urdamycin-G D-olivosyltransferase, EC 2.4.1.-
   dTDP-D-olivose + Urdamycin G <-> dTDP + Urdamycin A  (cytosol_0)
   Genes: ACZ81_RS19380

5. dTDP-D-olivose:premithramycinone D-olivosyltransferase, EC 2.4.1.-
   dTDP-D-olivose + Premithramycinone <-> dTDP + Premithramycin A1  (cytosol_0)
   Genes: ACZ81_RS19380

6. dTDP D oliose premithramycin A1 D oliosyltransferase, EC 2.4.1.-
   Premithramycin A1 + dTDP-beta-D-oliose <-> dTDP + Premithramycin A2'  (cytosol_0)
   Genes: ACZ81_RS19380

7. S adenosyl L methionine aklanonic acid O methyltransferase, EC 2.1.1.-, 2.1.1.288
   S-Adenosyl-L-methionine + Aklanonic acid <-> S-Adenosyl-homocysteine + Aklanonic acid methyl ester  (cytosol_0)
   Genes: ACZ81_RS13490 or ACZ81_RS08365

8. S adenosyl L methionine 4 demethylpremithramycinone O methyltransferase, EC 2.1.1.-
   S-Adenosyl-L-methionine + 4-Demethylpremithramycinone <-> S-Adenosyl-homocysteine + H+ + Premithramycinone  (cytosol_0)
   Genes: ACZ81_RS08365 or ACZ81_RS13490

9. S adenosyl L methionine nogalonic acid O methyltransferase, EC 2.1.1.-
   S-Adenosyl-L-methionine + Nogalonic acid <-> S-Adenosyl-homocysteine + NAME  (cytosol_0)
   Genes: ACZ81_RS08365 or ACZ81_RS13490

Subsystem: Biosynthesis of type II polyketide products